One subsystem of KBase model GCF_001021385.1, a genome-scale metabolic model of Mycobacterium sp. EPa45: 3 reactions and 5 genes.
The model file names no subsystems; reactions are grouped by the subsystem or pathway that their identifiers have in BiGG, VMH, KEGG or MetaCyc, so a group may be only a fragment of its pathway.

- UTP + Glucose-1-phosphate <-> PPi + UDP-glucose in the cytosol. UTP:alpha-D-glucose-1-phosphate uridylyltransferase (EC 2.7.7.9), encoded by AB431_RS23930. KEGG R00289.
- H2O + 2 NAD + UDP-glucose <-> 2 NADH + 3 H+ + UDPglucuronate in the cytosol. UDP-glucose:NAD+ 6-oxidoreductase (EC 1.1.1.22), encoded by AB431_RS22425 and AB431_RS02630. KEGG R00286.
- NADP + L-Lyxitol <-> NADPH + H+ + L-Arabinose in the cytosol. L-Arabitol:NADP+ 1-oxidoreductase (EC 1.1.1.21), encoded by AB431_RS08030 and AB431_RS10570. KEGG R01759.

Subsystem: Pentose and glucuronate interconversions